A KEGG organism pathway
Organism: Streptococcus thermophilus CNRZ1066 (Prokaryotes > Bacteria > Bacilli > Streptococcus)
Derived from the reference map by orthology, which does not show that the pathway is active here.

Reactions:
* Nicotinate D-ribonucleotide <=> Deamino-NAD+. ATP + Nicotinate D-ribonucleotide <=> Diphosphate + Deamino-NAD+ (R03005, EC 2.7.7.1, 2.7.7.18). Catalysed by nicotinate-nucleotide adenylyltransferase: str1619; HTH-type transcriptional regulator, transcriptional repressor of NAD biosynthesis genes: nadR (str0429).
* Deamino-NAD+ => NAD+. ATP + Deamino-NAD+ + Ammonia <=> AMP + Diphosphate + NAD+ (R00189, EC 6.3.1.5). Catalysed by NAD+ synthase: nadE (str0227).
* Nicotinate D-ribonucleotide <=> Nicotinate. Nicotinate D-ribonucleotide + Diphosphate + ADP + Orthophosphate <=> Nicotinate + 5-Phospho-alpha-D-ribose 1-diphosphate + ATP + H2O + H+ (R01724, EC 6.3.4.21). Catalysed by nicotinate phosphoribosyltransferase: pncB (str0226).
* Nicotinate D-ribonucleotide => Nicotinate D-ribonucleoside. Nicotinate D-ribonucleotide + H2O <=> Nicotinate D-ribonucleoside + Orthophosphate (R03346, EC 3.1.3.5). Catalysed by 5'-nucleotidase / UDP-sugar diphosphatase: str0979.
* Nicotinate D-ribonucleoside <=> Nicotinate. Nicotinate D-ribonucleoside + Orthophosphate <=> Nicotinate + alpha-D-Ribose 1-phosphate + H+ (R02295, EC 2.4.2.1). Catalysed by purine-nucleoside phosphorylase: punA (str1117); purine-nucleoside phosphorylase: deoD (str1113).
* Nicotinamide D-ribonucleotide <=> NAD+. ATP + Nicotinamide D-ribonucleotide <=> Diphosphate + NAD+ (R00137, EC 2.7.7.1, 2.7.7.18). Catalysed by nicotinate-nucleotide adenylyltransferase: str1619; HTH-type transcriptional regulator, transcriptional repressor of NAD biosynthesis genes: nadR.
* NAD+ => NADP+. ATP + NAD+ <=> ADP + NADP+ (R00104, EC 2.7.1.23). Catalysed by NAD+ kinase: ppnK (str1457).
* Nicotinamide D-ribonucleotide => Nicotinamide-beta-riboside. Nicotinamide D-ribonucleotide + H2O <=> Nicotinamide-beta-riboside + Orthophosphate (R02323, EC 3.1.3.5). Catalysed by 5'-nucleotidase / UDP-sugar diphosphatase: str0979.
* Nicotinamide-beta-riboside <=> Nicotinamide. Nicotinamide-beta-riboside + Orthophosphate <=> Nicotinamide + alpha-D-Ribose 1-phosphate (R02294, EC 2.4.2.1). Catalysed by purine-nucleoside phosphorylase: punA; purine-nucleoside phosphorylase: deoD.
* Nicotinamide-beta-riboside => Nicotinamide D-ribonucleotide. ATP + Nicotinamide-beta-riboside <=> ADP + Nicotinamide D-ribonucleotide (R02324, EC 2.7.1.22). Catalysed by HTH-type transcriptional regulator, transcriptional repressor of NAD biosynthesis genes: nadR.

The pathway described above: Nicotinate and nicotinamide metabolism - Streptococcus thermophilus CNRZ1066
KEGG pathway stc00760
Class: Metabolism > Metabolism of cofactors and vitamins
